AGORA2 Salmonella enterica subsp enterica serovar Agona str 68 U 05: Heme synthesis
Organism: Salmonella enterica subsp enterica serovar Agona str 68 U 05
9 reactions and 11 genes.

1. Ferrochelatase, Cytosol
   Fe2+ + Protoporphyrin -> 2 H+ + Protoheme  (cytosol)
   Genes: SA68_RS10655

2. Heme O synthase, EC 2.5.1.-
   Farnesyl diphosphate + H2O + Protoheme -> Heme O + Diphosphate  (cytosol)
   Genes: SA68_RS10415

3. glutamate-1-semialdehyde aminotransferase, EC 5.4.3.8
   L-Glutamate 1-semialdehyde <-> 5-Amino-4-oxopentanoate  (cytosol)
   Genes: SA68_RS26115

4. Porphobilinogen Synthase, EC 4.2.1.24
   2 5-Amino-4-oxopentanoate -> 2 H2O + H+ + Porphobilinogen  (cytosol)
   Genes: SA68_RS10095

5. Hydroxymethylbilane Synthase, EC 2.5.1.61, 4.3.1.8
   H2O + 4 Porphobilinogen -> Hydroxymethylbilane + 4 Ammonium  (cytosol)
   Genes: SA68_RS24850

6. Uroporphyrinogen-Iii Synthase, EC 4.2.1.75
   Hydroxymethylbilane -> H2O + Uroporphyrinogen III  (cytosol)
   Genes: (WP_000025495.1 or SA68_RS24845) or (WP_000107078.1 or SA68_RS10085)

7. Uroporphyrinogen Decarboxylase (Uroporphyrinogen Iii), EC 4.1.1.37
   4 H+ + Uroporphyrinogen III -> 4 CO2 + Coproporphyrinogen III  (cytosol)
   Genes: SA68_RS28220

8. Coproporphyrinogen Oxidase (O2 Required), EC 1.3.3.3
   Coproporphyrinogen III + 2 H+ + O2 -> 2 CO2 + 2 H2O + Protoporphyrinogen IX  (cytosol)
   Genes: SA68_RS15205

9. uroporphyrinogen decarboxylase (uroporphyrinogen I), EC 4.1.1.37
   UroporphyrinogenI + 4 H+ -> 4 CO2 + Coproporphyrinogen I  (cytosol)
   Genes: SA68_RS28220